SRR9275266.asm1 (Gibbons-Lab/2021_microbiome_course_data): Pyrimidine catabolism
Organism: an organism or community that the file does not name
3 reactions and 3 genes.
The model file names no subsystems; reactions are grouped by the subsystem or pathway that their identifiers have in BiGG, VMH, KEGG or MetaCyc, so a group may be only a fragment of its pathway.

reaction | equation | compartment | EC | gene rule | PMID
DHPM2: Dihydropyrimidinase (dihydrothymine) | 5,6-Dihydrothymine + H2O -> 3-Ureidoisobutyrate + H+ | cytosol | 3.5.2.2 | k79_267_14 | -
DURAD: Dihydrouracil dehydrogenase (NADP) | 5,6-dihydrouracil + NADP+ <-> H+ + NADPH + Uracil | cytosol | 1.3.1.2 | k79_134_54 or (k79_134_54 and k79_321_28) | -
DURAD2: Dihydrothymin dehydrogenase (NADP) | 5,6-Dihydrothymine + NADP+ <-> H+ + NADPH + Thymine | cytosol | 1.3.1.2 | k79_134_54 or (k79_134_54 and k79_321_28) | -